One subsystem of Path2Models BMID000000140602, a genome-scale metabolic model of Burkholderia gladioli (strain BSR3): 10 reactions and 3 genes.
The model assigns no subsystems; reactions are grouped by the KEGG pathway of their KEGG reaction, so a group may be only a fragment of its pathway. Arrows are two-way because the pipeline did not curate directions.

reaction | equation | compartment | EC | gene rule | PMID
3-Oxo-5alpha-steroid:(acceptor) delta4-oxidoreductase | 5alpha-androstane-3,17-dione + an oxidized electron acceptor <-> androstenedione + AH2 | intracellular | 1.3.99.5 | MetaCyc_GHSQ_6031_MONOMER | -
androstenedione:acceptor Delta1-oxidoreductase | androstenedione + an oxidized electron acceptor <-> AH2 + androsta-1,4-diene-3,17-dione | intracellular | 1.3.99.4 | - | -
androsta-1,4-diene-3,17-dione,NADH:oxygen oxidoreductase (9alpha-hydroxylating) | H2O + 9alpha-hydroxyandrosta-1,4-diene-3,17-dione + NAD(+) <-> H(+) + NADH(2-) + androsta-1,4-diene-3,17-dione + dioxygen | intracellular | 1.14.13.142 | MetaCyc_GHSQ_271_MONOMER | -
cholest-4-en-3-one,NADH:oxygen oxidoreductase (26-hydroxylating) | H2O + 3-oxocholest-4-en-26-ol + NAD(+) <-> H(+) + NADH(2-) + dioxygen + cholest-4-en-3-one | intracellular | 1.14.13.141 | - | -
dehydroepiandrosterone:NAD+ oxidoreductase | H(+) + NADH(2-) + 5-androstene-3,17-dione <-> dehydroepiandrosterone + NAD(+) | intracellular | 1.1.1.145, 1.1.1.51 | MetaCyc_GHSQ_1157_MONOMER | -
3,4-Dihydroxy-9,10-secoandrosta-1,3,5(10)-triene-9,17-dione:oxygen 4,5-oxidoreductase (decyclizing) | H(+) + 3-Hydroxy-5,9,17-trioxo-4,5:9,10-disecoandrosta-1(10),2-dien-4-oate <-> 3,4-dihydroxy-9,10-secoandrosta-1,3,5(10)-triene-9,17-dione + dioxygen | intracellular | 1.13.11.25 | - | -
3-hydroxy-9,10-secoandrosta-1,3,5(10)-triene-9,17-dione,FMNH2:oxygen oxidoreductase | H(+) + H2O + 3,4-dihydroxy-9,10-secoandrosta-1,3,5(10)-triene-9,17-dione + flavin mononucleotide <-> FMNH2 + dioxygen + 3-hydroxy-9,10-secoandrosta-1,3,5(10)-triene-9,17-dione | intracellular | 1.14.14.12 | - | -
R09885 | 3-hydroxy-9,10-secoandrosta-1,3,5(10)-triene-9,17-dione <-> 9alpha-hydroxyandrosta-1,4-diene-3,17-dione | intracellular | - | - | -
Testosterone:NADP+ 17-oxidoreductase | H(+) + androstenedione + NADPH <-> testosterone + NADP(+) | intracellular | 1.1.1.239, 1.1.1.51, 1.1.1.62, 1.1.1.63, 1.1.1.64 | MetaCyc_GHSQ_1157_MONOMER | -
4,5:9,10-diseco-3-hydroxy-5,9,17-trioxoandrosta-1(10),2-diene-4-oate hydrolase ( (2Z,4Z)-2-hydroxyhexa-2,4-dienoate-forming) | H2O + 3-Hydroxy-5,9,17-trioxo-4,5:9,10-disecoandrosta-1(10),2-dien-4-oate <-> H(+) + 2-Hydroxy-cis-hex-2,4-dienoate + 9,17-dioxo-1,2,3,4,10,19-hexanorandrostan-5-oate | intracellular | 3.7.1.17 | - | -

Subsystem: Steroid degradation